iCTH665 (maranasgroup/iCTH669): Valine, leucine, and isoleucine metabolism
Organism: an organism or community that the file does not name
12 reactions and 12 genes.
The model file names no subsystems; reactions are grouped by the subsystem or pathway that their identifiers have in BiGG, VMH, KEGG or MetaCyc, so a group may be only a fragment of its pathway.

1. 3-isopropylmalate dehydratase (IPPMIa), EC 4.2.1.33
   3 Isopropylmalate c ⇌ 2 Isopropylmaleate c + H2O_c  (cytosol)
   Genes: GenBank_3__isopropylmalate_dehydratase,_small_subunit_Clo1313_2883 or GenBank_3__isopropylmalate_dehydratase,_large_subunit_Clo1313_2884
   Rhea 10676, 10677, 10678, 10679; KEGG R04001; MetaNetX MNXR3133

2. 2-isopropylmalate hydratase (IPPMIb), EC 4.2.1.33
   2 Isopropylmalate c ⇌ 2 Isopropylmaleate c + H2O_c  (cytosol)
   Genes: GenBank_3__isopropylmalate_dehydratase,_small_subunit_Clo1313_2883 or GenBank_3__isopropylmalate_dehydratase,_large_subunit_Clo1313_2884
   Rhea 16293, 16294, 16295, 16296; KEGG R03968; MetaNetX MNXR3134

3. 2-isopropylmalate synthase (IPPS), EC 2.3.3.13
   3 Methyl 2 oxobutanoate c + Acetyl CoA c + H2O_c → 2 Isopropylmalate c + CoA_c + H plus c  (cytosol)
   Genes: GenBank_2__isopropylmalate_synthase/homocitrate_synthase_family_protein_Clo1313_0102 or GenBank_2__isopropylmalate_synthase_Clo1313_0857 or GenBank_pyruvate_carboxyltransferase_Clo1313_0708
   Rhea 21524, 21525, 21526, 21527; KEGG R01213; MetaNetX MNXR3135

4. Acetolactate synthase (ACLS), EC 2.2.1.6
   H plus c + 2 Pyruvate_c → ALCTT_c + CO2_c  (cytosol)
   Genes: GenBank_acetolactate_synthase,_large_subunit,_biosynthetic_type_Clo1313_0099 or GenBank_acetolactate_synthase,_small_subunit_Clo1313_0100 or GenBank_acetolactate_synthase,_large_subunit,_biosynthetic_type_Clo1313_0305
   Rhea 20501, 20502, 20503, 20504, 25249, 25250, 25251, 25252; KEGG R00006, R00226; MetaNetX MNXR392

5. Ketol-acid reductoisomerase (2,3-dihydroxy-3-methylbutanoate) (KARA1), EC 1.1.1.86
   ALCTT_c + H plus c + NADPH_c → 2 3 Dihydroxy isovalerate c + NADP_c  (cytosol)
   Genes: GenBank_ketol__acid_reductoisomerase_Clo1313_0101
   Rhea 22068, 22069, 22070, 22071; KEGG R03051, R04439; MetaNetX MNXR3145

6. Dihydroxy-acid dehydratase (2,3-dihydroxy-3-methylbutanoate) (DHAD1), EC 4.2.1.9
   2 3 Dihydroxy isovalerate c → 3 Methyl 2 oxobutanoate c + H2O_c  (cytosol)
   Genes: GenBank_dihydroxy__acid_dehydratase_Clo1313_0304
   Rhea 20936, 20937, 20938, 20939, 24809, 24810, 24811, 24812; KEGG R01209, R04441; MetaNetX MNXR1535

7. Valine transaminase (VALTA), EC 2.6.1.6, 2.6.1.42
   2 Oxoglutarate c + L Valine c ⇌ 3 Methyl 2 oxobutanoate c + L Glutamate c  (cytosol)
   Genes: GenBank_branched__chain_amino_acid_aminotransferase_Clo1313_1364
   Rhea 24813, 24814, 24815, 24816; KEGG R01214; MetaNetX MNXR32586

8. Leucine transaminase (LEUTA), EC 2.6.1.6, 2.6.1.42, 2.6.1.67
   4MOP_c + L Glutamate c → 2 Oxoglutarate c + L Leucine c  (cytosol)
   Genes: GenBank_branched__chain_amino_acid_aminotransferase_Clo1313_1364
   Rhea 18321, 18322, 18323, 18324; KEGG R01090; MetaNetX MNXR31792

9. Isoleucine transaminase (ILETA), EC 2.6.1.42
   3MOP_c + L Glutamate c ⇌ 2 Oxoglutarate c + L Isoleucine c  (cytosol)
   Genes: GenBank_branched__chain_amino_acid_aminotransferase_Clo1313_1364
   Rhea 24801, 24802, 24803, 24804; KEGG R02199; MetaNetX MNXR31743

10. 3-isopropylmalate dehydrogenase (IPMD), EC 1.1.1.85
   3 Isopropylmalate c + NAD_c ⇌ 2 isopropyl 3 oxosuccinate c + H plus c + NADH_c  (cytosol)
   Genes: GenBank_3__isopropylmalate_dehydrogenase_Clo1313_2882
   Rhea 10892, 10893, 10894, 10895; KEGG R04426; MetaNetX MNXR3132

11. 2-Oxo-4-methyl-3-carboxypentanoate decarboxylation (OMCDC), EC 1.1.1.85
   2 isopropyl 3 oxosuccinate c + H plus c → 4MOP_c + CO2_c  (cytosol)
   Genes: GenBank_3__isopropylmalate_dehydrogenase_Clo1313_2882
   Rhea 25078, 25079, 25080, 25081; KEGG R01652; MetaNetX MNXR3962

12. Dihydroxy acid dehydratase  2 3 dihydroxy 3 methylpentanoate (DHAD2), EC 4.2.1.9
   2 3 Dihydroxy 3 methylvalerate c → 3MOP_c + H2O_c  (cytosol)
   Genes: GenBank_dihydroxy__acid_dehydratase_Clo1313_0304
   Rhea 27694, 27695, 27696, 27697; KEGG R05070; MetaNetX MNXR1536